output_orthofinder_from_IAI1 (PaulineGHG/aucomana): glycogen degradation II
Organism: an organism or community that the file does not name
5 reactions and 5 genes.

1. glucokinase (GLUCOKIN-RXN)
   D-glucopyranose + ATP → D-glucopyranose 6-phosphate + ADP + H+  (cytosol)
   Genes: UTI89_C2720

2. phosphoglucomutase (PHOSPHOGLUCMUT-RXN)
   α-D-glucopyranose 1-phosphate ⇌ D-glucopyranose 6-phosphate  (cytosol)
   Genes: UTI89_C0693

3. maltodextrin phosphorylase (GLYCOPHOSPHORYL-RXN)
   a glycogen + phosphate → an α-limit dextrin + α-D-glucopyranose 1-phosphate  (cytosol)
   Genes: (UTI89_C3937) or (UTI89_C3918)

4. 4-alpha-glucanotransferase (amylomaltase) (RXN-19947)
   an α-limit dextrin → a debranched α-limit dextrin  (cytosol)
   Genes: UTI89_C3917

5. maltodextrin phosphorylase (RXN-9025)
   a debranched α-limit dextrin + phosphate → α-D-glucopyranose 1-phosphate  (cytosol)
   Genes: (UTI89_C3937) or (UTI89_C3918)

Genes: UTI89_C2720, UTI89_C3937, UTI89_C3918, UTI89_C0693, UTI89_C3917